PWY-8275 in an organism or community that the file does not name
Subsystem of B_producta (DriesClose/Validation-PaRMMoSaHN), a genome-scale metabolic model of an organism or community that the file does not name. It holds 3 reactions and 11 genes.

1. pyruvate ferredoxin oxidoreductase, EC 1.2.7.1, 1.2.7.2
   H+ + CO2 + Acetyl-CoA + 2 Reducedferredoxin ⇌ Pyruvate + CoA + 2 Oxidizedferredoxin  (cytosol)
   Genes: OCPOBL_25175

2. PDH2, EC 1.2.7.1, 1.2.7.2
   2 H+ + Pyruvate + FMN + CoA → CO2 + Acetyl-CoA + FMNH2  (cytosol)
   Genes: OCPOBL_25175

3. 2-oxobutanoate:ferredoxin 2-oxidoreductase (CoA-propionylating), EC 1.2.7.1, 1.2.7.2
   CoA + 2-Oxobutyrate + 2 Oxidizedferredoxin → H+ + CO2 + Propionyl-CoA + 2 Reducedferredoxin  (cytosol)
   Genes: (OCPOBL_00450 or OCPOBL_19105 or OCPOBL_25175 or OCPOBL_28265) and (OCPOBL_00455 or OCPOBL_19100) and (OCPOBL_03960 or OCPOBL_11025 or OCPOBL_18810 or OCPOBL_26950) and OCPOBL_28275

Genes: OCPOBL_25175, OCPOBL_00450, OCPOBL_19105, OCPOBL_28265, OCPOBL_00455, OCPOBL_19100, OCPOBL_03960, OCPOBL_11025, OCPOBL_18810, OCPOBL_26950, OCPOBL_28275